Streptomycin biosynthesis in Prauserella marina
Subsystem of KBase model GCF_002240355.1, a genome-scale metabolic model of Prauserella marina. It holds 6 reactions and 9 genes.
The model file names no subsystems; reactions are grouped by the subsystem or pathway that their identifiers have in BiGG, VMH, KEGG or MetaCyc, so a group may be only a fragment of its pathway.

- Glucose-1-phosphate + TTP <-> PPi + dTDPglucose in the cytosol. dTTP:alpha-D-glucose-1-phosphate thymidylyltransferase (EC 2.7.7.24), encoded by BAY61_RS02405.
- dTDPglucose -> H2O + dTDP-4-oxo-6-deoxy-D-glucose in the cytosol. dTDPglucose 4,6-hydro-lyase (EC 4.2.1.46), encoded by BAY61_RS03935.
- dTDP-4-oxo-6-deoxy-D-glucose <-> dTDP-4-oxo-L-rhamnose in the cytosol. dTDP-4-dehydro-6-deoxy-D-glucose 3,5-epimerase (EC 5.1.3.13), encoded by BAY61_RS07820 and BAY61_RS02325 and BAY61_RS26190.
- NADP + dTDP-rhamnose <-> NADPH + H+ + dTDP-4-oxo-L-rhamnose in the cytosol. dTDP-6-deoxy-L-mannose:NADP+ 4-oxidoreductase (EC 1.1.1.133), encoded by BAY61_RS03940.
- H2O + Inositol 3-phosphate -> Phosphate + L-Inositol in the cytosol. 1D-myo-Inositol 3-phosphate phosphohydrolase (EC 3.1.3.25), encoded by BAY61_RS11235 and BAY61_RS26010.
- NAD + L-Inositol <-> NADH + H+ + 2-Inosose in the cytosol. myo-Inositol:NAD+ 2-oxidoreductase (EC 1.1.1.18), encoded by BAY61_RS02365.

Genes: BAY61_RS07820, BAY61_RS02325, BAY61_RS26190, BAY61_RS03935, BAY61_RS02365, BAY61_RS02405, BAY61_RS11235, BAY61_RS26010, BAY61_RS03940